One subsystem of GCA_900200035.1 (dienerlab/2026_strain_course), a genome-scale metabolic model of an organism or community that the file does not name: 3 reactions and 10 genes.

- H+ + Malonyl-CoA => CO2 + Acetyl-CoA in the cytosol. malonyl-CoA carboxy-lyase (acetyl-CoA-forming) (EC 4.1.1.9), encoded by FZTC01000015_1_66 or FZTC01000017_1_192 or FZTC01000019_1_551 or FZTC01000020_1_99 or FZTC01000034_1_26 or FZTC01000045_1_38 or FZTC01000045_1_40 or FZTC01000045_1_41.
- Methylmalonyl-CoA => CO2 + Propionyl-CoA in the cytosol. Methylmalonyl-CoA carboxy-lyase (EC 4.1.1.9), encoded by FZTC01000014_1_180 or FZTC01000045_1_107 or FZTC01000015_1_66 or FZTC01000017_1_192 or FZTC01000019_1_551 or FZTC01000020_1_99 or FZTC01000034_1_26 or FZTC01000045_1_38 or FZTC01000045_1_40 or FZTC01000045_1_41.
- H+ + L-methylmalonyl-CoA => CO2 + Propionyl-CoA in the cytosol. methylmalonyl-CoA carboxy-lyase (EC 4.1.1.9), encoded by FZTC01000014_1_180 or FZTC01000045_1_107 or FZTC01000015_1_66 or FZTC01000017_1_192 or FZTC01000019_1_551 or FZTC01000020_1_99 or FZTC01000034_1_26 or FZTC01000045_1_38 or FZTC01000045_1_40 or FZTC01000045_1_41.

Genes: FZTC01000015_1_66, FZTC01000017_1_192, FZTC01000019_1_551, FZTC01000020_1_99, FZTC01000034_1_26, FZTC01000045_1_38, FZTC01000045_1_40, FZTC01000045_1_41, FZTC01000014_1_180, FZTC01000045_1_107

Subsystem: tetracenomycin C biosynthesis